One subsystem of Path2Models BMID000000141297, a genome-scale metabolic model of Escherichia coli O26:H11 (strain 11368 / EHEC): 8 reactions and 14 genes.
The model assigns no subsystems; reactions are grouped by the KEGG pathway of their KEGG reaction, so a group may be only a fragment of its pathway. Arrows are two-way because the pipeline did not curate directions.

1. acetaldehyde:NAD+ oxidoreductase (CoA-acetylating), EC 1.2.1.10
   H(+) + NADH(2-) + acetyl-CoA(4-) ⇌ CoA + acetaldehyde + NAD(+)  (intracellular)
   Genes: ECO26_0387 or ECO26_1752 or ECO26_3498 or MetaCyc_GCY7_397_MONOMER or MetaCyc_GCY7_2048_MONOMER or MetaCyc_GCY7_2071_MONOMER or MetaCyc_GCY7_3594_MONOMER or MetaCyc_GCY7_5181_MONOMER
   KEGG R00228

2. 4-hydroxy-2-oxopentanoate pyruvate-lyase (acetaldehyde-forming), EC 4.1.3.39
   pyruvate + acetaldehyde ⇌ 4-hydroxy-2-oxopentanoate  (intracellular)
   Genes: ECO26_0388 or MetaCyc_GCY7_398_MONOMER
   KEGG R00750

3. R02601, EC 4.2.1.-, 4.2.1.80
   H2O + 2-Hydroxy-2,4-pentadienoate ⇌ 4-hydroxy-2-oxopentanoate  (intracellular)
   Genes: ECO26_0386 or MetaCyc_GCY7_396_MONOMER
   KEGG R02601

4. biphenyl,NADH2:oxygen oxidoreductase (2,3-hydroxylating), EC 1.14.12.18
   H(+) + NADH(2-) + biphenyl + dioxygen ⇌ (1S,2R)-3-phenylcyclohexa-3,5-diene-1,2-diol + NAD(+)  (intracellular)
   Genes: ECO26_3587 or ECO26_3589
   KEGG R05263

5. biphenyl,NADH:oxygen oxidoreductase (2,3-hydroxylating), EC 1.14.12.18
   H(+) + biphenyl + dioxygen + NADPH ⇌ (1S,2R)-3-phenylcyclohexa-3,5-diene-1,2-diol + NADP(+)  (intracellular)
   Genes: ECO26_3587 or ECO26_3589
   KEGG R05264

6. R05262, EC 1.14.12.18
   H(+) + dioxygen + NADPH + 4-chlorobiphenyl ⇌ NADP(+) + (1S,2R)-3-(4-chlorophenyl)cyclohexa-3,5-diene-1,2-diol  (intracellular)
   Genes: ECO26_3587 or ECO26_3589
   KEGG R05262

7. biphenyl,NADH:oxygen oxidoreductase (2,3-hydroxylating), EC 1.14.12.18
   H(+) + NADH(2-) + dioxygen + 4-chlorobiphenyl ⇌ (1S,2R)-3-(4-chlorophenyl)cyclohexa-3,5-diene-1,2-diol + NAD(+)  (intracellular)
   Genes: ECO26_3587 or ECO26_3589
   KEGG R05261

8. 4-Oxalocrotonate carboxy-lyase, EC 4.1.1.77
   H(+) + (3E)-2-oxohex-3-enedioate ⇌ CO(2) + 2-Hydroxy-2,4-pentadienoate  (intracellular)
   KEGG R02602

Subsystem: Dioxin degradation